Purine synthesis in Prevotella conceptionensis 9403948
Subsystem of AGORA 1.03 Prevotella conceptionensis 9403948, a genome-scale metabolic model of Prevotella conceptionensis 9403948. It holds 11 reactions and 9 genes.

1. adenylsuccinate lyase (ADSL1r), EC 4.3.2.2
   N6-(1,2-Dicarboxyethyl)-AMP <=> AMP + Fumarate  (cytosol)
   Genes: g.25401.CDS.2265 or g.25401.CDS.2265

2. adenylosuccinate lyase (ADSL2r), EC 4.3.2.2
   (S)-2-[5-Amino-1-(5-phospho-D-ribosyl)imidazole-4-carboxamido]succinate <=> 5-Amino-1-(5-Phospho-D-ribosyl)imidazole-4-carboxamide + Fumarate  (cytosol)
   Genes: g.25401.CDS.2265 or g.25401.CDS.2265

3. Phosphoribosylaminoimidazolecarboxamide Formyltransferase (AICART), EC 2.1.2.3
   10-Formyltetrahydrofolate + 5-Amino-1-(5-Phospho-D-ribosyl)imidazole-4-carboxamide <=> 5-Formamido-1-(5-phospho-D-ribosyl)imidazole-4-carboxamide + 5,6,7,8-Tetrahydrofolate  (cytosol)
   Genes: g.25401.CDS.1834 and g.25401.CDS.1834

4. IMP Cyclohydrolase (IMPC), EC 2.1.2.3, 3.5.4.10
   H2O + IMP <=> 5-Formamido-1-(5-phospho-D-ribosyl)imidazole-4-carboxamide  (cytosol)
   Genes: g.25401.CDS.1834 and g.25401.CDS.1834

5. Glutamine Phosphoribosyldiphosphate Amidotransferase (GLUPRT), EC 2.4.2.14
   L-glutamine + H2O + 5-Phospho-alpha-D-ribose 1-diphosphate => L-glutamate(1-) + Diphosphate + 5-Phospho-beta-D-ribosylamine  (cytosol)
   Genes: g.25401.CDS.3640

6. phosphoribosylglycinamide synthetase (PRAGS)
   ATP + Glycine + 5-Phospho-beta-D-ribosylamine => ADP + N1-(5-Phospho-D-ribosyl)glycinamide + H+ + phosphate  (cytosol)
   Genes: g.25401.CDS.884

7. phosphoribosylglycinamide formyltransferase, irreversible (GARFTi)
   10-Formyltetrahydrofolate + N1-(5-Phospho-D-ribosyl)glycinamide => N2-Formyl-N1-(5-phospho-D-ribosyl)glycinamide + H+ + 5,6,7,8-Tetrahydrofolate  (cytosol)
   Genes: g.25401.CDS.396 or g.25401.CDS.396

8. Phosphoribosylformylglycinamidine Synthase (PRFGS), EC 6.3.5.3
   ATP + N2-Formyl-N1-(5-phospho-D-ribosyl)glycinamide + L-glutamine + H2O => ADP + 2-(Formamido)-N1-(5-phospho-D-ribosyl)acetamidine + L-glutamate(1-) + H+ + phosphate  (cytosol)
   Genes: g.25401.CDS.3096 and g.25401.CDS.3096 and unknown gene

9. phosphoribosylaminoimidazole synthase (PRAIS), EC 6.3.3.1
   ATP + 2-(Formamido)-N1-(5-phospho-D-ribosyl)acetamidine => ADP + 5-amino-1-(5-phospho-D-ribosyl)imidazole + 2 H+ + phosphate  (cytosol)
   Genes: g.25401.CDS.2378 or g.25401.CDS.2378

10. Phosphoribosylaminoimidazole carboxylase (AIRC4)
   5-amino-1-(5-phospho-D-ribosyl)imidazole + ATP + Bicarbonate => 5-amino-1-(5-phospho-D-ribosyl)imidazole-4-carboxylate + ADP + H+ + phosphate  (cytosol)
   Genes: g.25401.CDS.802 and unknown gene

11. phosphoribosylaminoimidazolesuccinocarboxamide synthase (PRASCSi), EC 6.3.2.6
   5-amino-1-(5-phospho-D-ribosyl)imidazole-4-carboxylate + L-aspartate(1-) + ATP => (S)-2-[5-Amino-1-(5-phospho-D-ribosyl)imidazole-4-carboxamido]succinate + ADP + H+ + phosphate  (cytosol)
   Genes: g.25401.CDS.2196 or g.25401.CDS.2378